Pathway: Purine metabolism - Campylobacter fetus subsp. venerealis cfvi03/293
KEGG pathway cfv00230
Organism: Campylobacter fetus subsp. venerealis cfvi03/293 (Prokaryotes > Bacteria > Campylobacterota > Campylobacter)
Projected from a reference pathway through KEGG orthologs, so not all of it need apply to this organism.
Class: Metabolism > Nucleotide metabolism

Guanine ribonucleotide biosynthesis, IMP => GDP,GTP (module M00050, complete in this genome)
Step 1: IMP => Xanthosine 5'-phosphate. IMP + NAD+ + H2O <=> Xanthosine 5'-phosphate + NADH + H+ (R01130, EC 1.1.1.205). Catalysed by IMP dehydrogenase: guaB (CFVI03293_0608).
Step 2: Xanthosine 5'-phosphate => GMP. ATP + Xanthosine 5'-phosphate + Ammonia <=> AMP + Diphosphate + GMP (R01230, EC 6.3.5.2). Catalysed by GMP synthase (glutamine-hydrolysing): guaA (CFVI03293_1315). Alternatively: ATP + Xanthosine 5'-phosphate + L-Glutamine + H2O <=> AMP + Diphosphate + GMP + L-Glutamate (R01231, EC 6.3.5.2). Catalysed by GMP synthase (glutamine-hydrolysing): guaA.
Step 3: GMP <=> GDP. ATP + GMP <=> ADP + GDP (R00332, EC 2.7.4.8). Catalysed by guanylate kinase: gmk (CFVI03293_1475).
Step 4: GDP <=> GTP. ATP + GDP <=> ADP + GTP (R00330, EC 2.7.4.6). Catalysed by nucleoside-diphosphate kinase: ndk (CFVI03293_0233).

Adenine ribonucleotide biosynthesis, IMP => ADP,ATP (module M00049, complete in this genome)
Step 1: IMP => N6-(1,2-Dicarboxyethyl)-AMP. GTP + IMP + L-Aspartate <=> GDP + Orthophosphate + N6-(1,2-Dicarboxyethyl)-AMP (R01135, EC 6.3.4.4). Catalysed by adenylosuccinate synthase: purA (CFVI03293_0368).
Step 2: N6-(1,2-Dicarboxyethyl)-AMP => AMP. N6-(1,2-Dicarboxyethyl)-AMP <=> Fumarate + AMP (R01083, EC 4.3.2.2). Catalysed by adenylosuccinate lyase: purB (CFVI03293_1872).
Step 3: AMP <=> ADP. ATP + AMP <=> 2 ADP (R00127, EC 2.7.4.3). Catalysed by adenylate kinase: adk (CFVI03293_1194).
Step 4: ADP <=> ATP. ATP + NDP <=> ADP + Nucleoside triphosphate (R00331, EC 2.7.4.6). Catalysed by nucleoside-diphosphate kinase: ndk.

Deoxyribonucleotide biosynthesis, ADP/GDP/CDP/UDP => dATP/dGTP/dCTP/dUTP (module M00053, complete in this genome)
Step 1: ADP => dADP. dADP + Thioredoxin disulfide + H2O <=> Thioredoxin + ADP (R02017, EC 1.17.4.1). Catalysed by ribonucleoside-diphosphate reductase alpha chain: nrdA (CFVI03293_1873); ribonucleoside-diphosphate reductase beta chain: nrdB (CFVI03293_0028).
Step 2: dADP <=> dATP. ATP + dADP <=> ADP + dATP (R01137, EC 2.7.4.6). Catalysed by nucleoside-diphosphate kinase: ndk.
Step 3: New starting compound: GDP => dGDP. dGDP + Thioredoxin disulfide + H2O <=> GDP + Thioredoxin (R02019, EC 1.17.4.1). Catalysed by ribonucleoside-diphosphate reductase alpha chain: nrdA; ribonucleoside-diphosphate reductase beta chain: nrdB.
Step 4: dGDP <=> dGTP. ATP + dGDP <=> ADP + dGTP (R01857, EC 2.7.4.6). Catalysed by nucleoside-diphosphate kinase: ndk.
Step 5: New starting compound: CDP => dCDP. dCDP + Thioredoxin disulfide + H2O <=> Thioredoxin + CDP (R02024, EC 1.17.4.1). Catalysed by ribonucleoside-diphosphate reductase alpha chain: nrdA; ribonucleoside-diphosphate reductase beta chain: nrdB.
Step 6: dCDP => dCTP. ATP + dCDP <=> ADP + dCTP (R02326, EC 2.7.4.6). Catalysed by nucleoside-diphosphate kinase: ndk.
Step 7: New starting compound: UDP => dUDP. dUDP + Thioredoxin disulfide + H2O <=> Thioredoxin + UDP (R02018, EC 1.17.4.1). Catalysed by ribonucleoside-diphosphate reductase alpha chain: nrdA; ribonucleoside-diphosphate reductase beta chain: nrdB.
Step 8: dUDP => dUTP. ATP + dUDP <=> ADP + dUTP (R02331, EC 2.7.4.6). Catalysed by nucleoside-diphosphate kinase: ndk.

De novo purine biosynthesis, PRPP + glutamine => IMP (module M00048, partly present)
Step 1: 5-Phospho-alpha-D-ribose 1-diphosphate + L-Glutamine => 5-Phosphoribosylamine. 5-Phosphoribosylamine + Diphosphate + L-Glutamate <=> L-Glutamine + 5-Phospho-alpha-D-ribose 1-diphosphate + H2O (R01072, EC 2.4.2.14). Catalysed by amidophosphoribosyltransferase: purF (CFVI03293_0298).
Step 2: 5-Phosphoribosylamine => 5'-Phosphoribosylglycinamide. ATP + 5-Phosphoribosylamine + Glycine <=> ADP + Orthophosphate + 5'-Phosphoribosylglycinamide (R04144, EC 6.3.4.13). Catalysed by phosphoribosylamine---glycine ligase: purD (CFVI03293_1312).
Step 3: 5'-Phosphoribosylglycinamide => 5'-Phosphoribosyl-N-formylglycinamide. 10-Formyltetrahydrofolate + 5'-Phosphoribosylglycinamide <=> Tetrahydrofolate + 5'-Phosphoribosyl-N-formylglycinamide (R04325, EC 2.1.2.2). Catalysed by phosphoribosylglycinamide formyltransferase 1: purN (CFVI03293_1710).
Step 4: 5'-Phosphoribosyl-N-formylglycinamide => 2-(Formamido)-N1-(5'-phosphoribosyl)acetamidine. ATP + 5'-Phosphoribosyl-N-formylglycinamide + L-Glutamine + H2O <=> ADP + Orthophosphate + 2-(Formamido)-N1-(5'-phosphoribosyl)acetamidine + L-Glutamate (R04463, EC 6.3.5.3). Catalysed by phosphoribosylformylglycinamidine synthase subunit PurS: purS (CFVI03293_0808); phosphoribosylformylglycinamidine synthase subunit PurQ / glutaminase: purQ (CFVI03293_0807); phosphoribosylformylglycinamidine synthase subunit PurL: purL (CFVI03293_0554).
Step 5: 2-(Formamido)-N1-(5'-phosphoribosyl)acetamidine => Aminoimidazole ribotide. ATP + 2-(Formamido)-N1-(5'-phosphoribosyl)acetamidine <=> ADP + Orthophosphate + Aminoimidazole ribotide (R04208, EC 6.3.3.1). Catalysed by phosphoribosylformylglycinamidine cyclo-ligase: purM (CFVI03293_1829).
Step 6: Aminoimidazole ribotide => 5-Carboxyamino-1-(5-phospho-D-ribosyl)imidazole. Reaction R07404. No gene is listed for this step.
Step 7: 5-Carboxyamino-1-(5-phospho-D-ribosyl)imidazole <=> 1-(5-Phospho-D-ribosyl)-5-amino-4-imidazolecarboxylate (R07405, EC 5.4.99.18). Catalysed by 5-(carboxyamino)imidazole ribonucleotide mutase: purE (CFVI03293_1005).
Step 8: 1-(5-Phospho-D-ribosyl)-5-amino-4-imidazolecarboxylate <=> 1-(5'-Phosphoribosyl)-5-amino-4-(N-succinocarboxamide)-imidazole. ATP + 1-(5-Phospho-D-ribosyl)-5-amino-4-imidazolecarboxylate + L-Aspartate <=> ADP + Orthophosphate + 1-(5'-Phosphoribosyl)-5-amino-4-(N-succinocarboxamide)-imidazole (R04591, EC 6.3.2.6). Catalysed by phosphoribosylaminoimidazole-succinocarboxamide synthase: purC (CFVI03293_0809).
Step 9: 1-(5'-Phosphoribosyl)-5-amino-4-(N-succinocarboxamide)-imidazole <=> 1-(5'-Phosphoribosyl)-5-amino-4-imidazolecarboxamide. 1-(5'-Phosphoribosyl)-5-amino-4-(N-succinocarboxamide)-imidazole <=> Fumarate + 1-(5'-Phosphoribosyl)-5-amino-4-imidazolecarboxamide (R04559, EC 4.3.2.2). Catalysed by adenylosuccinate lyase: purB.
Step 10: 1-(5'-Phosphoribosyl)-5-amino-4-imidazolecarboxamide => 1-(5'-Phosphoribosyl)-5-formamido-4-imidazolecarboxamide. 10-Formyltetrahydrofolate + 1-(5'-Phosphoribosyl)-5-amino-4-imidazolecarboxamide <=> Tetrahydrofolate + 1-(5'-Phosphoribosyl)-5-formamido-4-imidazolecarboxamide (R04560, EC 2.1.2.3). Catalysed by phosphoribosylaminoimidazolecarboxamide formyltransferase / IMP cyclohydrolase: purH (CFVI03293_0556).
Step 11: 1-(5'-Phosphoribosyl)-5-formamido-4-imidazolecarboxamide <=> IMP. IMP + H2O <=> 1-(5'-Phosphoribosyl)-5-formamido-4-imidazolecarboxamide (R01127, EC 3.5.4.10). Catalysed by phosphoribosylaminoimidazolecarboxamide formyltransferase / IMP cyclohydrolase: purH.

Adenine ribonucleotide degradation, AMP => Urate (module M00958, partly present)
Step 1: AMP => IMP. Reaction R00181. No gene is listed for this step.
Step 2: IMP => Inosine. IMP + H2O <=> Inosine + Orthophosphate (R01126, EC 3.1.3.5). Catalysed by 5'/3'-nucleotidase: surE (CFVI03293_0324); 5'-nucleotidase / UDP-sugar diphosphatase: ushA (CFVI03293_1773).
Step 3: From the substrate of step 1: AMP => Adenosine. AMP + H2O <=> Adenosine + Orthophosphate (R00183, EC 3.1.3.5). Catalysed by 5'/3'-nucleotidase: surE; 5'-nucleotidase / UDP-sugar diphosphatase: ushA.
Step 4: Adenosine => Inosine. Adenosine + H2O <=> Inosine + Ammonia (R01560, EC 3.5.4.4). Catalysed by purine-nucleoside/S-methyl-5'-thioadenosine phosphorylase / adenosine deaminase: CFVI03293_1483.
Step 5: Inosine <=> Hypoxanthine. Inosine + Orthophosphate <=> Hypoxanthine + alpha-D-Ribose 1-phosphate (R01863, EC 2.4.2.1). Catalysed by purine-nucleoside/S-methyl-5'-thioadenosine phosphorylase / adenosine deaminase: CFVI03293_1483.
Step 6: Hypoxanthine => Xanthine. Reaction R01768 or R01769. No gene is listed for this step.
Step 7: Xanthine => Urate. Reaction R02103 or R02107. No gene is listed for this step.

Guanine ribonucleotide degradation, GMP => Urate (module M00959, partly present)
Step 1: GMP => Guanosine. GMP + H2O <=> Guanosine + Orthophosphate (R01227, EC 3.1.3.5). Catalysed by 5'/3'-nucleotidase: surE; 5'-nucleotidase / UDP-sugar diphosphatase: ushA.
Step 2: Guanosine <=> Guanine. Guanosine + Orthophosphate <=> Guanine + alpha-D-Ribose 1-phosphate (R02147, EC 2.4.2.1). Catalysed by purine-nucleoside/S-methyl-5'-thioadenosine phosphorylase / adenosine deaminase: CFVI03293_1483.
Step 3: Guanine => Xanthine. Reaction R01676. No gene is listed for this step.
Step 4: Xanthine => Urate. Reaction R02103 or R02107. No gene is listed for this step.

Further reactions
* D-Ribose 5-phosphate => 5-Phospho-alpha-D-ribose 1-diphosphate. ATP + D-Ribose 5-phosphate <=> AMP + 5-Phospho-alpha-D-ribose 1-diphosphate (R01049, EC 2.7.6.1). Catalysed by ribose-phosphate pyrophosphokinase: prs (CFVI03293_1511).
* 1-(5'-Phosphoribosyl)-5-amino-4-imidazolecarboxamide <=> 5-Amino-4-imidazolecarboxyamide. 1-(5'-Phosphoribosyl)-5-amino-4-imidazolecarboxamide + Diphosphate <=> 5-Amino-4-imidazolecarboxyamide + 5-Phospho-alpha-D-ribose 1-diphosphate (R04378, EC 2.4.2.7). Catalysed by adenine phosphoribosyltransferase: apt (CFVI03293_1166).
* dAMP <=> dADP. ATP + dAMP <=> ADP + dADP (R01547, EC 2.7.4.3). Catalysed by adenylate kinase: adk.
* dAMP <=> Deoxyadenosine. dAMP + H2O <=> Deoxyadenosine + Orthophosphate (R02088, EC 3.1.3.5). Catalysed by 5'/3'-nucleotidase: surE; 5'-nucleotidase / UDP-sugar diphosphatase: ushA.
* AMP <=> Adenine. AMP + Diphosphate <=> Adenine + 5-Phospho-alpha-D-ribose 1-diphosphate (R00190, EC 2.4.2.7). Catalysed by adenine phosphoribosyltransferase: apt.
* Adenosine <=> Adenine. Adenosine + Orthophosphate <=> Adenine + alpha-D-Ribose 1-phosphate (R01561, EC 2.4.2.1). Catalysed by purine-nucleoside/S-methyl-5'-thioadenosine phosphorylase / adenosine deaminase: CFVI03293_1483.
* Xanthine => Xanthosine 5'-phosphate. Xanthosine 5'-phosphate + Diphosphate <=> Xanthine + 5-Phospho-alpha-D-ribose 1-diphosphate (R02142, EC 2.4.2.22). Catalysed by xanthine phosphoribosyltransferase: CFVI03293_0579.
* Xanthosine 5'-phosphate => Xanthosine. Xanthosine 5'-phosphate + H2O <=> Xanthosine + Orthophosphate (R02719, EC 3.1.3.5). Catalysed by 5'/3'-nucleotidase: surE; 5'-nucleotidase / UDP-sugar diphosphatase: ushA.
* ADP => P1,P4-Bis(5'-adenosyl)tetraphosphate. ADP + ATP <=> Orthophosphate + P1,P4-Bis(5'-adenosyl)tetraphosphate (R00126, EC 2.7.7.53). Catalysed by ATP adenylyltransferase: CFVI03293_0637.
* 3',5'-Cyclic AMP => AMP. 3',5'-Cyclic AMP + H2O <=> AMP (R00191, EC 3.1.4.17). Catalysed by 3',5'-cyclic-nucleotide phosphodiesterase: CFVI03293_1093.
* ATP => dATP. ATP + Formate <=> dATP + CO2 + H2O (R11634, EC 1.1.98.6). Catalysed by ribonucleoside-triphosphate reductase (formate): nrdD2 (CFVI03293_0020).
* Guanine => GMP. GMP + Diphosphate <=> Guanine + 5-Phospho-alpha-D-ribose 1-diphosphate (R01229, EC 2.4.2.22). Catalysed by xanthine phosphoribosyltransferase: CFVI03293_0579.
* dGTP => dGMP. dGTP + H2O <=> dGMP + Diphosphate (R01855, EC 3.6.1.-). Catalysed by XTP/dITP diphosphohydrolase: CFVI03293_0274.
* dGMP <=> Deoxyguanosine. dGMP + H2O <=> Deoxyguanosine + Orthophosphate (R01968, EC 3.1.3.5). Catalysed by 5'/3'-nucleotidase: surE; 5'-nucleotidase / UDP-sugar diphosphatase: ushA.
* dGMP <=> dGDP. ATP + dGMP <=> ADP + dGDP (R02090, EC 2.7.4.8). Catalysed by guanylate kinase: gmk.
* N6-Succino-2-amino-2'-deoxyadenylate => dZMP. N6-Succino-2-amino-2'-deoxyadenylate <=> dZMP + Fumarate (R12851, EC 4.3.2.2). Catalysed by adenylosuccinate lyase: purB.
* dZMP => dZDP. dZMP + ATP <=> dZDP + ADP (R12852, EC 2.7.4.8). Catalysed by guanylate kinase: gmk.
* dZDP => dZTP. dZDP + ATP <=> dZTP + ADP (R12853, EC 2.7.4.6). Catalysed by nucleoside-diphosphate kinase: ndk.
* GTP => Guanosine 3'-diphosphate 5'-triphosphate. ATP + GTP <=> AMP + Guanosine 3'-diphosphate 5'-triphosphate (R00429, EC 2.7.6.5). Catalysed by GTP diphosphokinase / guanosine-3',5'-bis(diphosphate) 3'-diphosphatase: spoT (CFVI03293_1209).
* Guanosine 3'-diphosphate 5'-triphosphate <=> Guanosine 3',5'-bis(diphosphate). Guanosine 3'-diphosphate 5'-triphosphate + H2O <=> Guanosine 3',5'-bis(diphosphate) + Orthophosphate (R03409, EC 3.6.1.11, 3.6.1.40). Catalysed by exopolyphosphatase / guanosine-5'-triphosphate,3'-diphosphate pyrophosphatase: gppA (CFVI03293_0245), CFVI03293_0744.
* Guanosine 3',5'-bis(diphosphate) <=> GDP. Guanosine 3',5'-bis(diphosphate) + H2O <=> GDP + Diphosphate (R00336, EC 3.1.7.2). Catalysed by GTP diphosphokinase / guanosine-3',5'-bis(diphosphate) 3'-diphosphatase: spoT.
* 3',5'-Cyclic GMP => GMP. 3',5'-Cyclic GMP + H2O <=> GMP (R01234, EC 3.1.4.17). Catalysed by 3',5'-cyclic-nucleotide phosphodiesterase: CFVI03293_1093.
* GTP => dGTP. GTP + Formate <=> dGTP + CO2 + H2O (R11633, EC 1.1.98.6). Catalysed by ribonucleoside-triphosphate reductase (formate): nrdD2.
* IDP <=> ITP. ATP + IDP <=> ADP + ITP (R00722, EC 2.7.4.6). Catalysed by nucleoside-diphosphate kinase: ndk.
* ITP => IMP. ITP + H2O <=> IMP + Diphosphate (R00720, EC 3.6.1.66). Catalysed by XTP/dITP diphosphohydrolase: CFVI03293_0274.
* alpha-D-Ribose 1-phosphate <=> D-Ribose 5-phosphate (R01057, EC 5.4.2.2). Catalysed by phosphomannomutase / phosphoglucomutase: CFVI03293_0103.
* XTP => Xanthosine 5'-phosphate. XTP + H2O <=> Xanthosine 5'-phosphate + Diphosphate (R02720, EC 3.6.1.66). Catalysed by XTP/dITP diphosphohydrolase: CFVI03293_0274.
* dIDP <=> dITP. ATP + dIDP <=> ADP + dITP (R03530, EC 2.7.4.6). Catalysed by nucleoside-diphosphate kinase: ndk.
* dITP => 2'-Deoxyinosine 5'-phosphate. dITP + H2O <=> 2'-Deoxyinosine 5'-phosphate + Diphosphate (R03531, EC 3.6.1.66). Catalysed by XTP/dITP diphosphohydrolase: CFVI03293_0274.
* 3'-AMP => Adenosine. 3'-AMP + H2O <=> Adenosine + Orthophosphate (R01562, EC 3.1.3.6). Catalysed by 5'/3'-nucleotidase: surE.
* Guanosine 3'-phosphate => Guanosine. Guanosine 3'-phosphate + H2O <=> Guanosine + Orthophosphate (R02148, EC 3.1.3.6). Catalysed by 5'/3'-nucleotidase: surE.
* Sulfate => Adenylyl sulfate. ATP + Sulfate <=> Diphosphate + Adenylyl sulfate (R00529, EC 2.7.7.4). Catalysed by sulfate adenylyltransferase: sat (CFVI03293_0405).
* Adenylyl sulfate => P1,P4-Bis(5'-adenosyl)tetraphosphate. Adenylyl sulfate + ATP <=> Sulfate + P1,P4-Bis(5'-adenosyl)tetraphosphate (R01618, EC 2.7.7.53). Catalysed by ATP adenylyltransferase: CFVI03293_0637.

Modules complete in this genome
* Adenine ribonucleotide biosynthesis, IMP => ADP,ATP (M00049)
* Guanine ribonucleotide biosynthesis, IMP => GDP,GTP (M00050)
* Deoxyribonucleotide biosynthesis, ADP/GDP/CDP/UDP => dATP/dGTP/dCTP/dUTP (M00053)
* PRPP biosynthesis, ribose-5P => PRPP (M00005)
